One subsystem of Model Exported from COBRA Toolbox (emilpaulitz/PCM), a genome-scale metabolic model of an organism or community that the file does not name: 15 reactions and 1 gene.

1. PigmentPool (biomass)
   0.1305 beta-Carotene + [PR010401] Chlorophyll_a + 0.3212 [PR010401] Chlorophyll_b + 0.0112 Zeaxanthin + 0.0112 Antheraxanthin + 0.1497 Lutein + 0.0596 neoxanthin + 0.0112 Violaxanthin + 0.1 epsilon-Carotene + 0.1 7,8-Dihydro-beta-carotene + 0.1 (3Z)-Phytochromobilin → Pigments  (chloroplast)

2. BiomassRxn (biomass)
   5 H2O, water + 10 Adenosine 5-triphosphate + NAD+ + 6 NADPH + 2.5 O2, oxygen + Glucose + 5 H+, proton + Pigments + Proteins + Lipid + Starch, X+5 glucose units + Secondary metabolites and precursors prod. in chloroplast + Nucleotides lump metabolite → 5 NADP+ + 10 Adenosine 5-diphosphate + 10 Orthophosphate  (chloroplast)

3. ProteinPool (biomass)
   0.252 L-Glutamyl-tRNA(Glu) + 0.301 L-Alanyl-tRNA + 0.262 L-Arginyl-tRNA(Arg) + 0.073 L-Cysteinyl-tRNA(Cys) + 0.267 Glycyl-tRNA(Gly) + 0.341 L-Seryl-tRNA(Ser) + 0.225 L-Lysyl-tRNA + 0.094 L-Methionyl-tRNA + 0.162 L-Asparaginyl-tRNA(Asn) + 0.194 L-Isoleucyl-tRNA(Ile) + 0.257 L-Valyl-tRNA(Val) + 0.209 L-Aspartyl-tRNA(Asp) + 0.105 L-Tyrosyl-tRNA(Tyr) + 0.502 L-Tryptophanyl-tRNA(Trp) + 0.122 L-Prolyl-tRNA(Pro) + 0.147 Glutaminyl-tRNA + 0.094 L-Histidyl-tRNA(His) + 0.377 L-Leucyl-tRNA + 0.156 L-Phenylalanyl-tRNA(Phe) + 0.192 L-Threonyl-tRNA(Thr) → 0.252 tRNA(Glu) + Proteins + 0.301 tRNA(Ala) + 0.262 tRNA(Arg) + 0.073 tRNA(Cys) + 0.267 tRNA(Gly) + 0.341 tRNA(Ser) + 0.225 tRNA(Lys) + 0.094 tRNA(Met) + 0.162 tRNA(Asn) + 0.194 tRNA(Ile) + 0.257 tRNA(Val) + 0.209 tRNA(Asp) + 0.105 tRNA(Tyr) + 0.502 tRNA(Trp) + 0.122 tRNA(Pro) + 0.147 tRNA(Gln) + 0.094 tRNA(His) + 0.377 tRNA(Leu) + 0.156 tRNA(Phe) + 0.192 tRNA(Thr)  (chloroplast)

4. Magnesium Exchange
   Magnesium_cation [cytosol] ⇌ Magnesium_cation [chloroplast]

5. Convert general glucose to alpha-glucose
   Glucose → alpha-D-Glucose  (chloroplast)

6. Convert general glucose to beta-glucose
   Glucose → beta-D-Glucose  (chloroplast)

7. ATP pyrophosphohydrolase, EC 3.1.4.1, 3.6.1.8, 3.6.1.9
   H2O, water + Adenosine 5-triphosphate → Diphosphate, Pyrophosphate + Adenosine 5-monophosphate + H+, proton  (chloroplast)
   Rhea 14245, 14246; KEGG R00087; MetaNetX MNXR145807

8. NADPH:NAD+ oxidoreductase, EC 1.6.1.1, 1.6.1.2, 1.6.1.3
   NAD+ + NADPH ⇌ NADH + NADP+  (chloroplast)
   Rhea 11692, 11693; KEGG R00112; MetaNetX MNXR101898

9. nucelotidePool (biomass)
   0.31 dATP + 0.18 dGTP + 0.16 dTTP + 0.19 dCTP + 0.16 dUTP ⇌ Nucleotides lump metabolite  (chloroplast)

10. Pool for B6 vitamers
   Pyridoxamine phosphate + Pyridoxal phosphate + Pyridoxine phosphate + Pyridoxine + Pyridoxal + Pyridoxamine ⇌ B6 vitamers  (chloroplast)
   Genes: PSEUDO

11. precursorPool (biomass)
   0.1 Glutathione [chloroplast] + 0.1 5,6,7,8-Tetrahydrofolate [chloroplast] + 0.1 Geranyl_diphosphate [chloroplast] + 0.1 Geranylgeranyl_diphosphate [chloroplast] + 0.1 Tetrahydropteroyltri-L-glutamate [chloroplast] + 0.1 Plastoquinone-9 [chloroplast] + 0.1 Xanthoxin [cytosol] + 0.1 4-Aminobenzoate; p-ABA [cytosol] + 0.1 trans-Zeatin riboside [cytosol] + 0.1 FMN; Riboflavin-5-phosphate [chloroplast] + 0.1 FAD; Flavin adenine dinucleotide [chloroplast] + 0.1 Riboflavin [cytosol] + 0.1 Thiamin monophosphate [chloroplast] + 0.1 S-Sulfo-L-cysteine [chloroplast] + 0.1 Phylloquinone [chloroplast] + 0.1 Isoprene [chloroplast] + 0.1 Isochorismate [cytosol] + 0.1 Strigol [cytosol] + 0.1 ent-Kaurene [cytosol] + 0.1 alpha-Tocopherol [cytosol] + B6 vitamers [chloroplast] + 0.1 Melatonin precursor export pseudo metabolite [chloroplast] ⇌ Secondary metabolites and precursors prod. in chloroplast [chloroplast]

Boundary reactions, chloroplast, leaves the system: H+, proton; H2O, water; (2E,4E,6E)-7-Hydroxy-4-methylhepta-2,4,6-trienal; beta-Ionone.

Subsystem: pseudo reaction